blankName (saracardoso/Metabolic_Models): Beta oxidation of unsaturated fatty acids (n-7) (mitochondrial)
Organism: Homo sapiens
17 reactions and 14 genes.

- (13Z)-eicosenoyl-CoA + FAD → FADH2 + trans,cis-2,13-eicosadienoyl-CoA in the mitochondria. MAR03240 (EC 1.3.8.7, 1.3.8.8, 1.3.8.9, 1.3.99.-), encoded by ACADVL or ACADL or ACADM or ACAD9.
- H2O + trans,cis-2,13-eicosadienoyl-CoA → 3(S)-hydroxy-13-cis-eicosenoyl-CoA in the mitochondria. MAR03241 (EC 4.2.1.17), encoded by HADHA and EHHADH and ECHS1.
- 3(S)-hydroxy-13-cis-eicosenoyl-CoA + NAD+ → 3-oxo-13-cis-eicosenoyl-CoA + H+ + NADH in the mitochondria. MAR03242 (EC 1.1.1.35, 1.1.1.211), encoded by HSD17B10 and HADHA and HADH.
- 3-oxo-13-cis-eicosenoyl-CoA + CoA → acetyl-CoA + cis-vaccenoyl-CoA in the mitochondria. MAR03243 (EC 2.3.1.16, 1.1.1.211), encoded by HADHA and HADHB and ACAA2.
- cis-vaccenoyl-CoA + FAD → FADH2 + trans,cis-octadeca-2,11-dienoyl-CoA in the mitochondria. MAR03244 (EC 1.3.8.7, 1.3.8.8, 1.3.8.9, 1.3.99.-), encoded by ACADVL or ACADL or ACADM or ACAD9.
- H2O + trans,cis-octadeca-2,11-dienoyl-CoA → (S)-3-hydroxy-11-cis-octadecenoyl-CoA in the mitochondria. MAR03245 (EC 4.2.1.17), encoded by HADHA and EHHADH and ECHS1.
- (S)-3-hydroxy-11-cis-octadecenoyl-CoA + NAD+ → 3-oxo-11-cis-octadecenoyl-CoA + H+ + NADH in the mitochondria. MAR03246 (EC 1.1.1.35, 1.1.1.211), encoded by HSD17B10 and HADHA and HADH.
- 3-oxo-11-cis-octadecenoyl-CoA + CoA → acetyl-CoA + palmitoleoyl-CoA in the mitochondria. MAR03247 (EC 2.3.1.16, 1.1.1.211), encoded by HADHA and HADHB and ACAA2.
- FAD + palmitoleoyl-CoA → FADH2 + trans,cis-hexadeca-2,9-dienoyl-CoA in the mitochondria. MAR03250 (EC 1.3.8.7, 1.3.8.8, 1.3.8.9, 1.3.99.-), encoded by ACADVL or ACADL or ACADM or ACAD9. PMID 1047780, 8973539, 11135616.
- H2O + trans,cis-hexadeca-2,9-dienoyl-CoA → (S)-3-hydroxypalmitoleoyl-CoA in the mitochondria. MAR03252 (EC 4.2.1.17), encoded by HADHA and EHHADH and ECHS1. PMID 9920399, 10407780, 9568246, 7923814.
- (S)-3-hydroxypalmitoleoyl-CoA + NAD+ → 3-oxopalmitoleoyl-CoA + H+ + NADH in the mitochondria. MAR03254 (EC 1.1.1.35, 1.1.1.211), encoded by HSD17B10 and HADHA and HADH. PMID 7923814, 8319713, 11427448, 9920399.
- 3-oxopalmitoleoyl-CoA + CoA → (7Z)-tetradecenoyl-CoA + acetyl-CoA in the mitochondria. MAR03256 (EC 2.3.1.16, 1.1.1.211), encoded by HADHA and HADHB and ACAA2. PMID 7923814, 9920399, 9568246.
- (7Z)-tetradecenoyl-CoA + FAD → FADH2 + trans,cis-myristo-2,7-dienoyl-CoA in the mitochondria. MAR03258 (EC 1.3.8.7, 1.3.8.8, 1.3.8.9, 1.3.99.-), encoded by ACADVL or ACADL or ACADM or ACAD9. PMID 1047780, 8973539, 11135616.
- H2O + trans,cis-myristo-2,7-dienoyl-CoA → cis-(3S)-hydroxytetradec-7-enoyl-CoA in the mitochondria. MAR03260 (EC 4.2.1.17), encoded by HADHA and EHHADH and ECHS1. PMID 9568246, 7923814, 9920399, 10407780.
- cis-(3S)-hydroxytetradec-7-enoyl-CoA + NAD+ → 3-oxomyrist-7-enoyl-CoA + H+ + NADH in the mitochondria. MAR03262 (EC 1.1.1.35, 1.1.1.211), encoded by HSD17B10 and HADHA and HADH. PMID 8319713, 11427448, 9920399, 7923814.
- 3-oxomyrist-7-enoyl-CoA + CoA → (5Z)-dodecenoyl-CoA + acetyl-CoA in the mitochondria. MAR03264 (EC 2.3.1.16, 1.1.1.211), encoded by HADHA and HADHB and ACAA2. PMID 9920399, 9568246, 7923814.
- (2E)-dodecenoyl-CoA ⇌ (5Z)-dodecenoyl-CoA in the mitochondria. MAR03272 (EC 5.3.3.8, 5.3.3.-), encoded by ECH1 or ECI1 or ECI2. PMID 8486162.

Genes: ACADVL, ACADL, ACADM, ACAD9, HADHA, EHHADH, ECHS1, HSD17B10, HADH, HADHB, ACAA2, ECH1, ECI1, ECI2